bin1 (pavan-kumar-s/community_modelling): chitin degradation to ethanol
Organism: an organism or community that the file does not name
6 reactions and 7 genes.

1. oxaloacetate carboxy-lyase (pyruvate-forming) (rxn00162_c0), EC 1.1.1.38
   H+ + Oxaloacetate -> CO2 + Pyruvate  (cytosol)
   Genes: (NODE_1_434361_434999 and NODE_5_179069_177306 and NODE_5_177287_176052) or NODE_1_979317_977623 or NODE_17_27808_26600

2. Acetate:CoA ligase (AMP-forming) (rxn00175_c0), EC 6.2.1.1
   ATP + CoA + Acetate -> PPi + H+ + AMP + Acetyl-CoA  (cytosol)
   Genes: NODE_7_82028_80073

3. acetyl-CoA:glyoxylate C-acetyltransferase (thioester-hydrolysing, carboxymethyl-forming) (rxn00330_c0), EC 2.3.3.9, 4.1.3.2
   H2O + Glyoxalate + Acetyl-CoA -> H+ + CoA + L-Malate  (cytosol)
   Genes: NODE_7_1887_3485

4. (S)-malate:NAD+ oxidoreductase (decarboxylating) (rxn00159_c0), EC 1.1.1.38
   NAD + L-Malate -> CO2 + Pyruvate + NADH  (cytosol)
   Genes: NODE_1_979317_977623

5. ATP:acetate adenylyltransferase (rxn00226_c0), EC 6.2.1.1
   ATP + Acetate -> PPi + Acetyl adenylate  (cytosol)
   Genes: NODE_7_82028_80073

6. acetyl adenylate:CoA acetyltransferase (rxn00176_c0), EC 6.2.1.1
   CoA + Acetyl adenylate -> H+ + AMP + Acetyl-CoA  (cytosol)
   Genes: NODE_7_82028_80073

Genes: NODE_1_979317_977623, NODE_1_434361_434999, NODE_5_179069_177306, NODE_5_177287_176052, NODE_17_27808_26600, NODE_7_82028_80073, NODE_7_1887_3485